A KEGG organism pathway
Organism: Actinoplanes sp. L3-i22 (Prokaryotes > Bacteria > Actinomycetota > Actinoplanes)
Derived from the reference map by orthology, which does not show that the pathway is active here.
Only part of this genome's gene assignments is listed here.

Genes:
* srfJ (L3i22_008890): glucosylceramidase [K01201; EC 3.2.1.45]
* L3i22_008900: hypothetical protein [K01201; EC 3.2.1.45]
* L3i22_046630: hypothetical protein [K01201; EC 3.2.1.45]
* srfJ (L3i22_068290): glucosylceramidase [K01201; EC 3.2.1.45]
* hutH (L3i22_010270): histidine ammonia-lyase [K01745; EC 4.3.1.3]
* hutH (L3i22_050400): histidine ammonia-lyase [K01745; EC 4.3.1.3]

The pathway described above: Cornified envelope formation - Actinoplanes sp. L3-i22
KEGG pathway actl04382
Class: Organismal Systems > Development and regeneration
